Benzoxazinoid biosynthesis in Bifidobacterium longum subsp. infantis (strain 157F)
Subsystem of Path2Models BMID000000141719, a genome-scale metabolic model of Bifidobacterium longum subsp. infantis (strain 157F). It holds 1 reaction and 1 gene.
The model assigns no subsystems; reactions are grouped by the KEGG pathway of their KEGG reaction, so a group may be only a fragment of its pathway. Arrows are two-way because the pipeline did not curate directions.

1. (1S,2R)-1-C-(indol-3-yl)glycerol 3-phosphate D-glyceraldehyde-3-phosphate-lyase, EC 4.1.2.8, 4.2.1.20
   indole + D-glyceraldehyde 3-phosphate <=> (1S,2R)-1-C-(indol-3-yl)glycerol 3-phosphate(2-)  (intracellular)
   Genes: BLIF_0993